761_or_mb1_mdr_rdr_dp_mb2_lib_bz_fix (JorgeAEP/JorgeEspejel_MasterThesis): Nucleotides
Organism: an organism or community that the file does not name
4 reactions and 4 genes.
The model file names no subsystems; reactions are grouped by the subsystem or pathway that their identifiers have in BiGG, VMH, KEGG or MetaCyc, so a group may be only a fragment of its pathway.

1. Adenylate kinase (CPK1)
   CMP + CTP <-> 2 CDP  (cytosol)
   Genes: CMKDEE_00640

2. Adenylate kinase (CYTK2_1)
   CTP + DCMP <-> CDP + DCDP  (cytosol)
   Genes: CMKDEE_00640

3. Nucleoside-diphosphatase (dUDP) (NDP8), EC 3.6.1.23
   DUDP + H2O -> DUMP + H+ + Phosphate  (cytosol)
   Genes: CMKDEE_02895

4. Sulfate adenylyltransferase (SADT), EC 2.7.7.4
   ATP + H+ + Sulfate -> Adenosine 5'-phosphosulfate + Diphosphate  (cytosol)
   Genes: CMKDEE_01153 or (CMKDEE_01153 and CMKDEE_01154)

Genes: CMKDEE_00640, CMKDEE_02895, CMKDEE_01153, CMKDEE_01154